# Metabolic pathways - Aerococcus sp. Group 1 (part 3 of 4)
KEGG pathway aur01100
Organism: Aerococcus sp. Group 1 (Prokaryotes > Bacteria > Bacilli > Aerococcus)
The steps and any description are KEGG's general ones. This genome's genes are matched to them by orthology.
Only part of this genome's gene assignments is listed here.

Further reactions:
- 4-(Cytidine 5'-diphospho)-2-C-methyl-D-erythritol <=> 2-Phospho-4-(cytidine 5'-diphospho)-2-C-methyl-D-erythritol. 4-(Cytidine 5'-diphospho)-2-C-methyl-D-erythritol + ATP <=> 2-Phospho-4-(cytidine 5'-diphospho)-2-C-methyl-D-erythritol + ADP (R05634, EC 2.7.1.148). Catalysed by 4-diphosphocytidyl-2-C-methyl-D-erythritol kinase: ispE (HMPREF9243_1679).
- Indoleglycerol phosphate <=> Indole. Indoleglycerol phosphate <=> Indole + D-Glyceraldehyde 3-phosphate (R02340, EC 4.2.1.20). Catalysed by tryptophan synthase alpha chain: trpA (HMPREF9243_1890); tryptophan synthase beta chain: trpB (HMPREF9243_0032), trpB (HMPREF9243_1889).
- 2-Dehydropantoate <=> (R)-Pantoate. (R)-Pantoate + NADP+ <=> 2-Dehydropantoate + NADPH + H+ (R02472, EC 1.1.1.169). Catalysed by 2-dehydropantoate 2-reductase: HMPREF9243_0432.
- 3-Dehydroquinate <=> 3-Dehydroshikimate. 3-Dehydroquinate <=> 3-Dehydroshikimate + H2O (R03084, EC 4.2.1.10). Catalysed by 3-dehydroquinate dehydratase I: aroD (HMPREF9243_0224).
- 5,10-Methylenetetrahydrofolate <=> 5-Methyltetrahydrofolate. 5-Methyltetrahydrofolate + NAD+ <=> 5,10-Methylenetetrahydrofolate + NADH + H+ (R07168, EC 1.5.1.54). Catalysed by methylenetetrahydrofolate reductase (NADH): metF (HMPREF9243_1753).
- 2-Oxo-3-hydroxy-4-phosphobutanoate <=> O-Phospho-4-hydroxy-L-threonine. O-Phospho-4-hydroxy-L-threonine + 2-Oxoglutarate <=> 2-Oxo-3-hydroxy-4-phosphobutanoate + L-Glutamate (R05085, EC 2.6.1.52). Catalysed by phosphoserine aminotransferase: serC.
- Adenosine <=> Inosine. Adenosine + H2O <=> Inosine + Ammonia (R01560, EC 3.5.4.4). Catalysed by purine-nucleoside/S-methyl-5'-thioadenosine phosphorylase / adenosine deaminase: HMPREF9243_0077.
- Inosine <=> Hypoxanthine. Inosine + Orthophosphate <=> Hypoxanthine + alpha-D-Ribose 1-phosphate (R01863, EC 2.4.2.1). Catalysed by purine-nucleoside/S-methyl-5'-thioadenosine phosphorylase / adenosine deaminase: HMPREF9243_0077.
- Thiamin monophosphate <=> Thiamine. Thiamin monophosphate + H2O <=> Thiamine + Orthophosphate (R02135, EC 3.1.3.100). Catalysed by ribosome biogenesis GTPase / thiamine phosphate phosphatase: rsgA (HMPREF9243_1558).
- Thiamine <=> Thiamin diphosphate. ATP + Thiamine <=> AMP + Thiamin diphosphate (R00619, EC 2.7.6.2). Catalysed by thiamine pyrophosphokinase: HMPREF9243_1556.
- UDP-N-acetyl-alpha-D-glucosamine <=> UDP-2-acetamido-4-dehydro-2,6-dideoxyglucose. UDP-N-acetyl-alpha-D-glucosamine <=> UDP-2-acetamido-4-dehydro-2,6-dideoxyglucose + H2O (R10266, EC 4.2.1.135). Catalysed by UDP-N-acetylglucosamine 4,6-dehydratase: HMPREF9243_0860.
- 2-trans,6-trans-Farnesal <=> Farnesoic acid. 2-trans,6-trans-Farnesal + NAD+ + H2O <=> Farnesoic acid + NADH + H+ (R08146, EC 1.2.1.3). Catalysed by aldehyde dehydrogenase (NAD+): HMPREF9243_1132, HMPREF9243_1816.
- Carbamoyl phosphate <=> N-Carbamoyl-L-aspartate. Carbamoyl phosphate + L-Aspartate <=> Orthophosphate + N-Carbamoyl-L-aspartate (R01397, EC 2.1.3.2). Catalysed by aspartate carbamoyltransferase catalytic subunit: pyrB (HMPREF9243_1214).
- N-Carbamoyl-L-aspartate <=> (S)-Dihydroorotate. (S)-Dihydroorotate + H2O <=> N-Carbamoyl-L-aspartate (R01993, EC 3.5.2.3). Catalysed by dihydroorotase: pyrC (HMPREF9243_1213).
- Orotate + 5-Phospho-alpha-D-ribose 1-diphosphate <=> Orotidine 5'-phosphate. Orotidine 5'-phosphate + Diphosphate <=> Orotate + 5-Phospho-alpha-D-ribose 1-diphosphate (R01870, EC 2.4.2.10). Catalysed by orotate phosphoribosyltransferase: pyrE (HMPREF9243_1278).
- Orotidine 5'-phosphate <=> UMP. Orotidine 5'-phosphate <=> UMP + CO2 (R00965, EC 4.1.1.23). Catalysed by orotidine-5'-phosphate decarboxylase: pyrF (HMPREF9243_1279).
- Anthranilate <=> N-(5-Phospho-D-ribosyl)anthranilate. N-(5-Phospho-D-ribosyl)anthranilate + Diphosphate <=> Anthranilate + 5-Phospho-alpha-D-ribose 1-diphosphate (R01073, EC 2.4.2.18). Catalysed by anthranilate phosphoribosyltransferase: trpD (HMPREF9243_1886).
- 1-(2-Carboxyphenylamino)-1-deoxy-D-ribulose 5-phosphate <=> Indoleglycerol phosphate. 1-(2-Carboxyphenylamino)-1-deoxy-D-ribulose 5-phosphate <=> Indoleglycerol phosphate + CO2 + H2O (R03508, EC 4.1.1.48). Catalysed by indole-3-glycerol phosphate synthase: trpC (HMPREF9243_1887).
- Indoleglycerol phosphate <=> L-Tryptophan. L-Serine + Indoleglycerol phosphate <=> L-Tryptophan + D-Glyceraldehyde 3-phosphate + H2O (R02722, EC 4.2.1.20). Catalysed by tryptophan synthase alpha chain: trpA; tryptophan synthase beta chain: trpB.
- O-Phospho-L-homoserine <=> L-Threonine. O-Phospho-L-homoserine + H2O <=> L-Threonine + Orthophosphate (R01466, EC 4.2.3.1). Catalysed by threonine synthase: thrC (HMPREF9243_1606).
- Ascorbate <=> L-Ascorbate 6-phosphate. Protein N(pi)-phospho-L-histidine + Ascorbate <=> Protein histidine + L-Ascorbate 6-phosphate (R07671, EC 2.7.1.194). Catalysed by ascorbate PTS system EIIA or EIIAB component: HMPREF9243_0886; ascorbate PTS system EIIB component: HMPREF9243_0262, HMPREF9243_0887.
- L-Xylulose 5-phosphate <=> L-Ribulose 5-phosphate. L-Ribulose 5-phosphate <=> L-Xylulose 5-phosphate (R03244, EC 5.1.3.22). Catalysed by L-ribulose-5-phosphate 3-epimerase: HMPREF9243_0271.
- Acetoacetate <=> (R)-3-Hydroxybutanoate. (R)-3-Hydroxybutanoate + NAD+ <=> Acetoacetate + NADH + H+ (R01361, EC 1.1.1.30). Catalysed by 3-hydroxybutyrate dehydrogenase: HMPREF9243_0367.
- 3-Aminopropanal <=> beta-Alanine. 3-Aminopropanal + NAD+ + H2O <=> beta-Alanine + NADH + H+ (R00904, EC 1.2.1.3). Catalysed by aldehyde dehydrogenase (NAD+): HMPREF9243_1132, HMPREF9243_1816.
- S-Adenosyl-L-methionine <=> S-Adenosyl-L-homocysteine. S-Adenosyl-L-methionine + DNA cytosine <=> S-Adenosyl-L-homocysteine + 5-Methylcytosine in DNA (R04858, EC 2.1.1.37). Catalysed by DNA (cytosine-5)-methyltransferase 1: dcm (HMPREF9243_0159).
- UMP <=> UDP. ATP + UMP <=> ADP + UDP (R00158, EC 2.7.4.22). Catalysed by uridylate kinase: pyrH (HMPREF9243_1151).
- 1D-myo-Inositol 3-phosphate <=> myo-Inositol. 1D-myo-Inositol 3-phosphate + H2O <=> myo-Inositol + Orthophosphate (R01187, EC 3.1.3.25). Catalysed by myo-inositol-1(or 4)-monophosphatase: HMPREF9243_0116, HMPREF9243_0996, HMPREF9243_1590.
- N4-Acetylaminobutanal <=> 4-Acetamidobutanoate. N4-Acetylaminobutanal + NAD+ + H2O <=> 4-Acetamidobutanoate + NADH + H+ (R05050, EC 1.2.1.3). Catalysed by aldehyde dehydrogenase (NAD+): HMPREF9243_1132, HMPREF9243_1816.
- Dihydrolipoylprotein <=> Lipoylprotein. Dihydrolipoylprotein + NAD+ <=> Lipoylprotein + NADH + H+ (R03815, EC 1.8.1.4). Catalysed by dihydrolipoyl dehydrogenase: HMPREF9243_1528, lpdA.
- UDP-alpha-D-galactose <=> UDP-glucose. UDP-glucose <=> UDP-alpha-D-galactose (R00291, EC 5.1.3.2). Catalysed by UDP-glucose 4-epimerase: galE (HMPREF9243_0583).
- 1-Acyl-sn-glycerol 3-phosphate <=> Phosphatidate. Phosphatidate + CoA <=> 1-Acyl-sn-glycerol 3-phosphate + Acyl-CoA (R02241, EC 2.3.1.51). Catalysed by 1-acyl-sn-glycerol-3-phosphate acyltransferase: HMPREF9243_1177.
- 2,5-Dioxopentanoate <=> 2-Oxoglutarate. 2,5-Dioxopentanoate + NADP+ + H2O <=> 2-Oxoglutarate + NADPH + H+ (R00264, EC 1.2.1.3). Catalysed by aldehyde dehydrogenase (NAD+): HMPREF9243_1132, HMPREF9243_1816.
- (S)-1-Pyrroline-5-carboxylate <=> L-Proline. L-Proline + NAD+ <=> (S)-1-Pyrroline-5-carboxylate + NADH + H+ (R01248, EC 1.5.1.2). Catalysed by pyrroline-5-carboxylate reductase: proC.
- UDP-glucose <=> UDP-6-sulfoquinovose. UDP-glucose + Sulfite <=> UDP-6-sulfoquinovose + H2O (R05775, EC 3.13.1.1). Catalysed by UDP-sulfoquinovose synthase: HMPREF9243_1854.
- D-Ribose 5-phosphate <=> 5-Phospho-alpha-D-ribose 1-diphosphate. ATP + D-Ribose 5-phosphate <=> AMP + 5-Phospho-alpha-D-ribose 1-diphosphate (R01049, EC 2.7.6.1). Catalysed by ribose-phosphate pyrophosphokinase: prs (HMPREF9243_0488).
- D-Ribose 5-phosphate + D-Glyceraldehyde 3-phosphate + L-Glutamine <=> Pyridoxal phosphate. D-Ribose 5-phosphate + D-Glyceraldehyde 3-phosphate + L-Glutamine <=> Pyridoxal phosphate + L-Glutamate + 3 H2O + Orthophosphate (R10089, EC 4.3.3.6). Catalysed by pyridoxal 5'-phosphate synthase pdxS subunit: HMPREF9243_0753; pyridoxal 5'-phosphate synthase pdxT subunit: pdxT (HMPREF9243_0754).
- 2-Oxoadipate <=> Glutaryl-CoA. 2-Oxoadipate + CoA + NAD+ <=> Glutaryl-CoA + CO2 + NADH + H+ (R01933, EC 1.2.1.-). Catalysed by dihydrolipoyl dehydrogenase: HMPREF9243_1528, lpdA.
- Malonyl-[acyl-carrier protein] + Hexadecanoyl-[acp] <=> 3-Oxostearoyl-[acp]. Hexadecanoyl-[acp] + Malonyl-[acyl-carrier protein] <=> 3-Oxostearoyl-[acp] + Acyl-carrier protein + CO2 (R07762, EC 2.3.1.179). Catalysed by 3-oxoacyl-[acyl-carrier-protein] synthase II: fabF.
- 3-Oxostearoyl-[acp] <=> (3R)-3-Hydroxyoctadecanoyl-[acyl-carrier protein]. 3-Oxostearoyl-[acp] + NADPH + H+ <=> (3R)-3-Hydroxyoctadecanoyl-[acyl-carrier protein] + NADP+ (R07763, EC 1.1.1.100). Catalysed by 3-oxoacyl-[acyl-carrier protein] reductase: fabG.
- (3R)-3-Hydroxyoctadecanoyl-[acyl-carrier protein] <=> (2E)-Octadecenoyl-[acp]. (3R)-3-Hydroxyoctadecanoyl-[acyl-carrier protein] <=> (2E)-Octadecenoyl-[acp] + H2O (R07764, EC 2.3.1.-, 4.2.1.-). Catalysed by 3-hydroxyacyl-[acyl-carrier-protein] dehydratase: fabZ.
- (2E)-Octadecenoyl-[acp] <=> Octadecanoyl-[acyl-carrier protein]. (2E)-Octadecenoyl-[acp] + NADH + H+ <=> Octadecanoyl-[acyl-carrier protein] + NAD+ (R07765, EC 1.3.1.9). Catalysed by enoyl-[acyl-carrier protein] reductase II: HMPREF9243_0119, HMPREF9243_0979.
- Octanoic acid <=> [Lipoyl-carrier protein E2]-N6-octanoyl-L-lysine. ATP + Octanoic acid + Lipoyl-carrier protein E2 <=> [Lipoyl-carrier protein E2]-N6-octanoyl-L-lysine + AMP + Diphosphate (R12429, EC 6.3.1.20). Catalysed by lipoate---protein ligase: HMPREF9243_0579, HMPREF9243_1716, HMPREF9243_1775.
- CoA <=> Acyl-carrier protein. CoA + Apo-[acyl-carrier protein] <=> Adenosine 3',5'-bisphosphate + Acyl-carrier protein (R01625, EC 2.7.8.7). Catalysed by holo-[acyl-carrier protein] synthase: acpS (HMPREF9243_0464).
- Acetoacetyl-CoA <=> (S)-3-Hydroxybutanoyl-CoA. (S)-3-Hydroxybutanoyl-CoA + NADP+ <=> Acetoacetyl-CoA + NADPH + H+ (R01976, EC 1.1.1.157). Catalysed by 3-hydroxybutyryl-CoA dehydrogenase: hbd.
- Propanoyl-CoA <=> Propanoyl phosphate. Propanoyl-CoA + Orthophosphate <=> Propanoyl phosphate + CoA (R00921, EC 2.3.1.8). Catalysed by phosphate acetyltransferase: pta.
- Propanoyl-CoA <=> Enzyme N6-(S-propyldihydrolipoyl)lysine. Propanoyl-CoA + Enzyme N6-(dihydrolipoyl)lysine <=> CoA + Enzyme N6-(S-propyldihydrolipoyl)lysine (R10998, EC 2.3.1.168). Catalysed by 2-oxoisovalerate dehydrogenase E2 component (dihydrolipoyl transacylase): HMPREF9243_2052.
- L-Glutamate <=> L-Glutamine. L-Glutamine + H2O <=> L-Glutamate + Ammonia (R00256, EC 3.5.1.2, 6.3.5.5). Catalysed by carbamoyl-phosphate synthase small subunit: carA; phosphoribosylformylglycinamidine synthase subunit PurQ / glutaminase: purQ.
- L-Glutamate <=> D-Glutamate (R00260, EC 5.1.1.3). Catalysed by glutamate racemase: murI (HMPREF9243_0811).
- Pyridoxine <=> Pyridoxine phosphate. ATP + Pyridoxine <=> ADP + Pyridoxine phosphate (R01909, EC 2.7.1.35). Catalysed by pyridoxine kinase: HMPREF9243_0666.
- Ammonia <=> Carbamoyl phosphate. ATP + Ammonia + HCO3- <=> ADP + Carbamoyl phosphate + H2O (R00150, EC 2.7.2.2). Catalysed by carbamate kinase: arcC (HMPREF9243_1754).
- Acetaldehyde <=> Acetate. Acetaldehyde + NAD+ + H2O <=> Acetate + NADH + H+ (R00710, EC 1.2.1.3). Catalysed by aldehyde dehydrogenase (NAD+): HMPREF9243_1132, HMPREF9243_1816.
- (S)-Lactate <=> Lactoyl-CoA. Lactoyl-CoA + Propanoate <=> (S)-Lactate + Propanoyl-CoA (R01449, EC 2.8.3.1). Catalysed by propionate CoA-transferase: HMPREF9243_1161.
- Pyruvate <=> Acetyl phosphate. Pyruvate + Orthophosphate + Oxygen <=> Acetyl phosphate + Hydrogen peroxide + CO2 (R00207, EC 1.2.3.3). Catalysed by pyruvate oxidase: spxB (HMPREF9243_0738).
- Acetyl phosphate <=> Acetate. Acetyl phosphate + H2O <=> Acetate + Orthophosphate (R00317, EC 3.6.1.7). Catalysed by acylphosphatase: HMPREF9243_1391.
- Pyruvate <=> Acetyl-CoA. Pyruvate + CoA + NAD+ <=> Acetyl-CoA + CO2 + NADH + H+ (R00209, EC 1.2.1.104). Catalysed by pyruvate dehydrogenase E1 component subunit alpha: pdhA (HMPREF9243_1603); pyruvate dehydrogenase E1 component subunit beta: HMPREF9243_1602; dihydrolipoyl dehydrogenase: HMPREF9243_1528, lpdA; pyruvate dehydrogenase E2 component (dihydrolipoyllysine-residue acetyltransferase): HMPREF9243_1525, HMPREF9243_1601.
- Pyruvate <=> (S)-Lactate. (S)-Lactate + NAD+ <=> Pyruvate + NADH + H+ (R00703, EC 1.1.1.27). Catalysed by L-lactate dehydrogenase: HMPREF9243_0564, HMPREF9243_0952.
- Pyruvate <=> (R)-Lactate. (R)-Lactate + NAD+ <=> Pyruvate + NADH + H+ (R00704, EC 1.1.1.28). Catalysed by D-lactate dehydrogenase: HMPREF9243_0581, HMPREF9243_1838.
- Pyruvate <=> L-Cysteine. L-Cysteine + H2O <=> Hydrogen sulfide + Pyruvate + Ammonia (R00782, EC 4.4.1.13). Catalysed by cysteine-S-conjugate beta-lyase: HMPREF9243_0100.
- L-Cystine <=> Thiocysteine. L-Cystine + H2O <=> Pyruvate + Ammonia + Thiocysteine (R02408, EC 4.4.1.13). Catalysed by cysteine-S-conjugate beta-lyase: HMPREF9243_0100.
- D-Alanine <=> D-Alanyl-D-alanine. ATP + 2 D-Alanine <=> ADP + Orthophosphate + D-Alanyl-D-alanine (R01150, EC 6.3.2.4). Catalysed by D-alanine-D-alanine ligase: HMPREF9243_0461.
- L-Cysteine + [Enzyme]-cysteine <=> [Enzyme]-S-sulfanylcysteine. [Enzyme]-cysteine + L-Cysteine <=> [Enzyme]-S-sulfanylcysteine + L-Alanine (R07460, EC 2.8.1.7). Catalysed by cysteine desulfurase: HMPREF9243_0961, HMPREF9243_1397.
- Phosphoenolpyruvate <=> Pyruvate. Nucleoside triphosphate + Pyruvate <=> NDP + Phosphoenolpyruvate (R02320, EC 2.7.1.40). Catalysed by pyruvate kinase: pyk.
- L-Threonine O-3-phosphate <=> D-1-Aminopropan-2-ol O-phosphate. L-Threonine O-3-phosphate <=> D-1-Aminopropan-2-ol O-phosphate + CO2 (R06530, EC 4.1.1.81). Catalysed by threonine-phosphate decarboxylase: HMPREF9243_1747.
- 2-Oxoglutarate <=> Succinyl-CoA. 2-Oxoglutarate + CoA + NAD+ <=> Succinyl-CoA + CO2 + NADH + H+ (R08549, EC 1.2.1.105). Catalysed by dihydrolipoyl dehydrogenase: HMPREF9243_1528, lpdA.
- D-Glutamate <=> D-Glutamine. D-Glutamine + H2O <=> D-Glutamate + Ammonia (R01579, EC 3.5.1.2). Catalysed by phosphoribosylformylglycinamidine synthase subunit PurQ / glutaminase: purQ.
- (S)-3-Hydroxyisobutyrate <=> (S)-Methylmalonate semialdehyde. (S)-3-Hydroxyisobutyrate + NAD+ <=> (S)-Methylmalonate semialdehyde + NADH + H+ (R05066, EC 1.1.1.31). Catalysed by 3-hydroxyisobutyrate dehydrogenase: HMPREF9243_0924.
- (S)-Methylmalonate semialdehyde <=> Methylmalonate. (S)-Methylmalonate semialdehyde + NAD+ + H2O <=> Methylmalonate + NADH + H+ (R03869, EC 1.2.1.3). Catalysed by aldehyde dehydrogenase (NAD+): HMPREF9243_1132, HMPREF9243_1816.
- 2-Methylpropanoyl-CoA <=> [Dihydrolipoyllysine-residue (2-methylpropanoyl)transferase] S-(2-methylpropanoyl)dihydrolipoyllysine. 2-Methylpropanoyl-CoA + Enzyme N6-(dihydrolipoyl)lysine <=> CoA + [Dihydrolipoyllysine-residue (2-methylpropanoyl)transferase] S-(2-methylpropanoyl)dihydrolipoyllysine (R02662, EC 2.3.1.168). Catalysed by 2-oxoisovalerate dehydrogenase E2 component (dihydrolipoyl transacylase): HMPREF9243_2052.
- 2-Phenylacetamide <=> Phenylacetic acid. 2-Phenylacetamide + H2O <=> Phenylacetic acid + Ammonia (R02540, EC 3.5.1.4). Catalysed by amidase: HMPREF9243_1819.
- Glycerone phosphate <=> Methylglyoxal. Glycerone phosphate <=> Methylglyoxal + Orthophosphate (R01016, EC 4.2.3.3). Catalysed by methylglyoxal synthase: mgsA (HMPREF9243_0809).
- GTP <=> Guanosine 3'-diphosphate 5'-triphosphate. ATP + GTP <=> AMP + Guanosine 3'-diphosphate 5'-triphosphate (R00429, EC 2.7.6.5). Catalysed by GTP diphosphokinase / guanosine-3',5'-bis(diphosphate) 3'-diphosphatase: HMPREF9243_1006.
- Guanosine 3'-diphosphate 5'-triphosphate <=> Guanosine 3',5'-bis(diphosphate). Guanosine 3'-diphosphate 5'-triphosphate + H2O <=> Guanosine 3',5'-bis(diphosphate) + Orthophosphate (R03409, EC 3.6.1.11, 3.6.1.40). Catalysed by exopolyphosphatase / guanosine-5'-triphosphate,3'-diphosphate pyrophosphatase: HMPREF9243_0687.
- Guanosine 3',5'-bis(diphosphate) <=> GDP. Guanosine 3',5'-bis(diphosphate) + H2O <=> GDP + Diphosphate (R00336, EC 3.1.7.2). Catalysed by GTP diphosphokinase / guanosine-3',5'-bis(diphosphate) 3'-diphosphatase: HMPREF9243_1006.
- GDP <=> GTP. GTP + Pyruvate <=> GDP + Phosphoenolpyruvate (R00430, EC 2.7.1.40). Catalysed by pyruvate kinase: pyk.
- Guanine <=> GMP. GMP + Diphosphate <=> Guanine + 5-Phospho-alpha-D-ribose 1-diphosphate (R01229, EC 2.4.2.22, 2.4.2.8). Catalysed by hypoxanthine phosphoribosyltransferase: hpt (HMPREF9243_0496), hpt (HMPREF9243_1173); xanthine phosphoribosyltransferase: xpt (HMPREF9243_0641).
- Xanthine <=> Xanthosine 5'-phosphate. Xanthosine 5'-phosphate + Diphosphate <=> Xanthine + 5-Phospho-alpha-D-ribose 1-diphosphate (R02142, EC 2.4.2.22, 2.4.2.8). Catalysed by hypoxanthine phosphoribosyltransferase: hpt; xanthine phosphoribosyltransferase: xpt.
- Dihydrofolate <=> Folate. Dihydrofolate + NAD+ <=> Folate + NADH + H+ (R02235, EC 1.5.1.3). Catalysed by dihydrofolate reductase: folA.
- Folate <=> Tetrahydrofolate. Tetrahydrofolate + 2 NAD+ <=> Folate + 2 NADH + 2 H+ (R00937, EC 1.5.1.3). Catalysed by dihydrofolate reductase: folA.
- Folinic acid <=> 5,10-Methenyltetrahydrofolate. ATP + Folinic acid + H+ <=> ADP + Orthophosphate + 5,10-Methenyltetrahydrofolate (R02301, EC 6.3.3.2). Catalysed by 5-formyltetrahydrofolate cyclo-ligase: HMPREF9243_1056.
- Tetrahydrofolate <=> 10-Formyltetrahydrofolate. L-Methionyl-tRNA + 10-Formyltetrahydrofolate <=> Tetrahydrofolate + N-Formylmethionyl-tRNA (R03940, EC 2.1.2.9). Catalysed by methionyl-tRNA formyltransferase: fmt (HMPREF9243_1562).
- Tetrahydrofolate <=> 5,10-Methenyltetrahydrofolate. 5'-Phosphoribosylglycinamide + 5,10-Methenyltetrahydrofolate + H2O <=> 5'-Phosphoribosyl-N-formylglycinamide + Tetrahydrofolate (R04326, EC 2.1.2.2). Catalysed by phosphoribosylglycinamide formyltransferase 1: purN.
- Folate <=> Tetrahydrofolate. Tetrahydrofolate + 2 NADP+ <=> Folate + 2 NADPH + 2 H+ (R00940, EC 1.5.1.3). Catalysed by dihydrofolate reductase: folA.
- Dihydrofolate <=> Folate. Dihydrofolate + NADP+ <=> Folate + NADPH + H+ (R02236, EC 1.5.1.3). Catalysed by dihydrofolate reductase: folA.
- Adenosine <=> Adenine. Adenosine + Orthophosphate <=> Adenine + alpha-D-Ribose 1-phosphate (R01561, EC 2.4.2.1). Catalysed by purine-nucleoside/S-methyl-5'-thioadenosine phosphorylase / adenosine deaminase: HMPREF9243_0077.
- AMP <=> Adenine. AMP + Diphosphate <=> Adenine + 5-Phospho-alpha-D-ribose 1-diphosphate (R00190, EC 2.4.2.7). Catalysed by adenine phosphoribosyltransferase: apt (HMPREF9243_1048).
- 3',5'-Cyclic AMP <=> AMP. 3',5'-Cyclic AMP + H2O <=> AMP (R00191, EC 3.1.4.53). Catalysed by 3',5'-cyclic-AMP phosphodiesterase: HMPREF9243_0570, HMPREF9243_0623.
- dATP <=> dADP. dATP + Pyruvate <=> dADP + Phosphoenolpyruvate (R01138, EC 2.7.1.40). Catalysed by pyruvate kinase: pyk.
- dADP <=> dAMP. ATP + dAMP <=> ADP + dADP (R01547, EC 2.7.4.3). Catalysed by adenylate kinase: HMPREF9243_0529.
- Methanesulfonic acid <=> Sulfite. Methanesulfonic acid + Reduced FMN + Oxygen <=> FMN + Sulfite + H2O + Formaldehyde (R10206, EC 1.14.14.34, 1.14.14.5). Catalysed by FMN reductase: HMPREF9243_0928.
- Cob(I)yrinate a,c diamide <=> Adenosyl cobyrinate a,c diamide. Cob(I)yrinate a,c diamide + ATP <=> Adenosyl cobyrinate a,c diamide + Triphosphate (R05220, EC 2.5.1.17). Catalysed by cob(I)alamin adenosyltransferase: HMPREF9243_0416, HMPREF9243_1728.
- 1-(5'-Phosphoribosyl)-5-amino-4-imidazolecarboxamide <=> 5-Amino-4-imidazolecarboxyamide. 1-(5'-Phosphoribosyl)-5-amino-4-imidazolecarboxamide + Diphosphate <=> 5-Amino-4-imidazolecarboxyamide + 5-Phospho-alpha-D-ribose 1-diphosphate (R04378, EC 2.4.2.7). Catalysed by adenine phosphoribosyltransferase: apt.
- IMP <=> Hypoxanthine. IMP + Diphosphate <=> Hypoxanthine + 5-Phospho-alpha-D-ribose 1-diphosphate (R01132, EC 2.4.2.8). Catalysed by hypoxanthine phosphoribosyltransferase: hpt.
- IMP <=> GMP. IMP + Ammonia + NADP+ <=> GMP + NADPH + H+ (R01134, EC 1.7.1.7). Catalysed by GMP reductase: guaC (HMPREF9243_1650).
- Dimethylallyl diphosphate <=> tRNA containing 6-isopentenyladenosine. Dimethylallyl diphosphate + tRNA adenine <=> Diphosphate + tRNA containing 6-isopentenyladenosine (R01122, EC 2.5.1.75). Catalysed by tRNA dimethylallyltransferase: miaA (HMPREF9243_0844).
- 3-Methyl-2-oxobutanoic acid <=> [Dihydrolipoyllysine-residue (2-methylpropanoyl)transferase] S-(2-methylpropanoyl)dihydrolipoyllysine. 3-Methyl-2-oxobutanoic acid + Enzyme N6-(lipoyl)lysine <=> [Dihydrolipoyllysine-residue (2-methylpropanoyl)transferase] S-(2-methylpropanoyl)dihydrolipoyllysine + CO2 (R01701, EC 1.2.4.4). Catalysed by 2-oxoisovalerate dehydrogenase E1 component subunit alpha: HMPREF9243_2050; 2-oxoisovalerate dehydrogenase E1 component subunit beta: HMPREF9243_2051.
- 2-Oxobutanoate <=> 2-(alpha-Hydroxypropyl)thiamine diphosphate. 2-Oxobutanoate + Thiamin diphosphate <=> 2-(alpha-Hydroxypropyl)thiamine diphosphate + CO2 (R10996, EC 1.2.4.4). Catalysed by 2-oxoisovalerate dehydrogenase E1 component subunit alpha: HMPREF9243_2050; 2-oxoisovalerate dehydrogenase E1 component subunit beta: HMPREF9243_2051.
- 2-(alpha-Hydroxypropyl)thiamine diphosphate <=> Enzyme N6-(S-propyldihydrolipoyl)lysine. 2-(alpha-Hydroxypropyl)thiamine diphosphate + Enzyme N6-(lipoyl)lysine <=> Enzyme N6-(S-propyldihydrolipoyl)lysine + Thiamin diphosphate (R10997, EC 1.2.4.4). Catalysed by 2-oxoisovalerate dehydrogenase E1 component subunit alpha: HMPREF9243_2050; 2-oxoisovalerate dehydrogenase E1 component subunit beta: HMPREF9243_2051.
- (S)-3-Methyl-2-oxopentanoic acid <=> [Dihydrolipoyllysine-residue (2-methylpropanoyl)transferase] S-(2-methylbutanoyl)dihydrolipoyllysine. (S)-3-Methyl-2-oxopentanoic acid + Enzyme N6-(lipoyl)lysine <=> [Dihydrolipoyllysine-residue (2-methylpropanoyl)transferase] S-(2-methylbutanoyl)dihydrolipoyllysine + CO2 (R04225, EC 1.2.4.4). Catalysed by 2-oxoisovalerate dehydrogenase E1 component subunit alpha: HMPREF9243_2050; 2-oxoisovalerate dehydrogenase E1 component subunit beta: HMPREF9243_2051.
- (S)-2-Methylbutanoyl-CoA <=> [Dihydrolipoyllysine-residue (2-methylpropanoyl)transferase] S-(2-methylbutanoyl)dihydrolipoyllysine. (S)-2-Methylbutanoyl-CoA + Enzyme N6-(dihydrolipoyl)lysine <=> CoA + [Dihydrolipoyllysine-residue (2-methylpropanoyl)transferase] S-(2-methylbutanoyl)dihydrolipoyllysine (R03174, EC 2.3.1.168). Catalysed by 2-oxoisovalerate dehydrogenase E2 component (dihydrolipoyl transacylase): HMPREF9243_2052.
- D-Fructose 1-phosphate <=> Glycerone phosphate. D-Fructose 1-phosphate <=> Glycerone phosphate + D-Glyceraldehyde (R02568, EC 4.1.2.13). Catalysed by fructose-bisphosphate aldolase, class II: fba.
- D-Fructose 1-phosphate <=> D-Fructose 1,6-bisphosphate. ATP + D-Fructose 1-phosphate <=> ADP + D-Fructose 1,6-bisphosphate (R13203, EC 2.7.1.56). Catalysed by 1-phosphofructokinase: pfkB (HMPREF9243_1310).
- D-Mannose <=> D-Mannose 6-phosphate. Protein N(pi)-phospho-L-histidine + D-Mannose <=> Protein histidine + D-Mannose 6-phosphate (R02630, EC 2.7.1.191). Catalysed by mannose PTS system EIIA component: HMPREF9243_0282, HMPREF9243_2040; mannose PTS system EIIAB component: HMPREF9243_0709; mannose PTS system EIIBCA component: HMPREF9243_0246.
- D-Fructose <=> D-Fructose 1-phosphate. Protein N(pi)-phospho-L-histidine + D-Fructose <=> Protein histidine + D-Fructose 1-phosphate (R03232, EC 2.7.1.202). Catalysed by fructose PTS system EIIA component: HMPREF9243_0242, HMPREF9243_1014; fructose PTS system EIIB component: HMPREF9243_1013; fructose PTS system EIIBC or EIIC component: HMPREF9243_1015, HMPREF9243_1309.
- beta-D-Glucose <=> beta-D-Glucose 6-phosphate. ATP + beta-D-Glucose <=> ADP + beta-D-Glucose 6-phosphate (R01600, EC 2.7.1.2). Catalysed by glucokinase: HMPREF9243_1504.
- alpha-D-Glucose 6-phosphate <=> alpha-D-Glucose. Protein N(pi)-phospho-L-histidine + D-Glucose <=> Protein histidine + alpha-D-Glucose 6-phosphate (R02738, EC 2.7.1.199). Catalysed by sugar PTS system EIIA component: ptbA (HMPREF9243_0371); glucose PTS system EIICB or EIICBA component: HMPREF9243_0729; glucose PTS system EIICBA or EIICB component: HMPREF9243_1064.
- Uracil <=> Cytosine. Cytosine + H2O <=> Uracil + Ammonia (R00974, EC 3.5.4.1). Catalysed by cytosine/creatinine deaminase: HMPREF9243_0572.
- CDP <=> CMP. ATP + CMP <=> ADP + CDP (R00512, EC 2.7.4.25). Catalysed by CMP/dCMP kinase: cmk (HMPREF9243_1355).
- dUDP <=> dUMP. ATP + dUMP <=> ADP + dUDP (R02098, EC 2.7.4.9). Catalysed by dTMP kinase: tmk.
- dUMP <=> dCMP. dCMP + H2O <=> dUMP + Ammonia (R01663, EC 3.5.4.12). Catalysed by dCMP deaminase: HMPREF9243_1052.
- L-Serine <=> 5,10-Methylenetetrahydromethanopterin. L-Serine + 5,6,7,8-Tetrahydromethanopterin <=> 5,10-Methylenetetrahydromethanopterin + Glycine + H2O (R09099, EC 2.1.2.1). Catalysed by glycine hydroxymethyltransferase: glyA.
- Uroporphyrinogen I <=> Coproporphyrinogen I. Uroporphyrinogen I <=> Coproporphyrinogen I + 4 CO2 (R04972, EC 4.1.1.37). Catalysed by uroporphyrinogen decarboxylase: HMPREF9243_0671.
- Hydroxyproline <=> L-1-Pyrroline-3-hydroxy-5-carboxylate. Hydroxyproline + NAD+ <=> L-1-Pyrroline-3-hydroxy-5-carboxylate + NADH + H+ (R03291, EC 1.5.1.2). Catalysed by pyrroline-5-carboxylate reductase: proC.
- Hydroxyproline <=> L-1-Pyrroline-3-hydroxy-5-carboxylate. Hydroxyproline + NADP+ <=> L-1-Pyrroline-3-hydroxy-5-carboxylate + NADPH + H+ (R03293, EC 1.5.1.2). Catalysed by pyrroline-5-carboxylate reductase: proC.
- alpha-D-Ribose 1-phosphate <=> D-Ribose 5-phosphate (R01057, EC 5.4.2.2). Catalysed by phosphoglucomutase: HMPREF9243_0351.
- UMP <=> Uracil. UMP + Diphosphate <=> Uracil + 5-Phospho-alpha-D-ribose 1-diphosphate (R00966, EC 2.4.2.9). Catalysed by uracil phosphoribosyltransferase: upp (HMPREF9243_1262).
- Thiamin diphosphate <=> Thiamin monophosphate. Thiamin diphosphate + H2O <=> Thiamin monophosphate + Orthophosphate (R00615, EC 3.6.1.-). Catalysed by ribosome biogenesis GTPase / thiamine phosphate phosphatase: rsgA.
- Thiamin diphosphate <=> Thiamin triphosphate. Thiamin diphosphate + ADP <=> Thiamin triphosphate + AMP (R11319, EC 2.7.4.3). Catalysed by adenylate kinase: HMPREF9243_0529.
- Inositol 1-phosphate <=> myo-Inositol. Inositol 1-phosphate + H2O <=> myo-Inositol + Orthophosphate (R01185, EC 3.1.3.25). Catalysed by myo-inositol-1(or 4)-monophosphatase: HMPREF9243_0116, HMPREF9243_0996, HMPREF9243_1590.
- UDP-N-acetylmuramoyl-L-alanyl-gamma-D-glutamyl-meso-2,6-diaminopimelate <=> UDP-N-acetylmuramoyl-L-alanyl-D-glutamyl-6-carboxy-L-lysyl-D-alanyl-D-alanine. ATP + UDP-N-acetylmuramoyl-L-alanyl-gamma-D-glutamyl-meso-2,6-diaminopimelate + D-Alanyl-D-alanine <=> ADP + Orthophosphate + UDP-N-acetylmuramoyl-L-alanyl-D-glutamyl-6-carboxy-L-lysyl-D-alanyl-D-alanine (R04617, EC 6.3.2.10). Catalysed by UDP-N-acetylmuramoyl-tripeptide--D-alanyl-D-alanine ligase: murF (HMPREF9243_0462).
- UDP-N-acetylmuramoyl-L-alanyl-D-glutamyl-6-carboxy-L-lysyl-D-alanyl-D-alanine <=> Undecaprenyl-diphospho-N-acetylmuramoyl-L-alanyl-D-glutamyl-meso-2,6-diaminopimeloyl-D-alanyl-D-alanine. UDP-N-acetylmuramoyl-L-alanyl-D-glutamyl-6-carboxy-L-lysyl-D-alanyl-D-alanine + di-trans,poly-cis-Undecaprenyl phosphate <=> UMP + Undecaprenyl-diphospho-N-acetylmuramoyl-L-alanyl-D-glutamyl-meso-2,6-diaminopimeloyl-D-alanyl-D-alanine (R05630, EC 2.7.8.13). Catalysed by phospho-N-acetylmuramoyl-pentapeptide-transferase: mraY (HMPREF9243_1419).
- Undecaprenyl-diphospho-N-acetylmuramoyl-L-alanyl-D-glutamyl-meso-2,6-diaminopimeloyl-D-alanyl-D-alanine <=> Undecaprenyl-diphospho-N-acetylmuramoyl-(N-acetylglucosamine)-L-alanyl-D-glutamyl-meso-2,6-diaminopimeloyl-D-alanyl-D-alanine. Undecaprenyl-diphospho-N-acetylmuramoyl-L-alanyl-D-glutamyl-meso-2,6-diaminopimeloyl-D-alanyl-D-alanine + UDP-N-acetyl-alpha-D-glucosamine <=> Undecaprenyl-diphospho-N-acetylmuramoyl-(N-acetylglucosamine)-L-alanyl-D-glutamyl-meso-2,6-diaminopimeloyl-D-alanyl-D-alanine + UDP (R05032, EC 2.4.1.227). Catalysed by UDP-N-acetylglucosamine--N-acetylmuramyl-(pentapeptide) pyrophosphoryl-undecaprenol N-acetylglucosamine transferase: murG (HMPREF9243_1417).
- Sucrose <=> D-Glucose + D-Fructose. Sucrose + H2O <=> D-Fructose + D-Glucose (R00801, EC 3.2.1.26). Catalysed by beta-fructofuranosidase: HMPREF9243_0637.
- D-Glucuronolactone <=> D-Glucarate. D-Glucuronolactone + NAD+ + 2 H2O <=> D-Glucarate + NADH + H+ (R02957, EC 1.2.1.3). Catalysed by aldehyde dehydrogenase (NAD+): HMPREF9243_1132, HMPREF9243_1816.
- O-Succinyl-L-homoserine <=> 2-Oxobutanoate. O-Succinyl-L-homoserine + H2O <=> 2-Oxobutanoate + Succinate + Ammonia (R00999, EC 2.5.1.48). Catalysed by cystathionine gamma-synthase: HMPREF9243_0054.
- O-Succinyl-L-homoserine <=> L-Homocysteine. O-Succinyl-L-homoserine + Hydrogen sulfide <=> L-Homocysteine + Succinate (R01288, EC 2.5.1.48). Catalysed by cystathionine gamma-synthase: HMPREF9243_0054.
- Indole-3-acetaldehyde <=> Indole-3-acetate. Indole-3-acetaldehyde + NAD+ + H2O <=> Indole-3-acetate + NADH + H+ (R02678, EC 1.2.1.3). Catalysed by aldehyde dehydrogenase (NAD+): HMPREF9243_1132, HMPREF9243_1816.
- (Indol-3-yl)acetamide <=> Indole-3-acetate. (Indol-3-yl)acetamide + H2O <=> Indole-3-acetate + Ammonia (R03096, EC 3.5.1.4). Catalysed by amidase: HMPREF9243_1819.
- Nicotinate D-ribonucleotide <=> Nicotinate. Nicotinate D-ribonucleotide + Diphosphate + ADP + Orthophosphate <=> Nicotinate + 5-Phospho-alpha-D-ribose 1-diphosphate + ATP + H2O + H+ (R01724, EC 6.3.4.21). Catalysed by nicotinate phosphoribosyltransferase: pncB (HMPREF9243_0384).
- NAD+ <=> NADP+. ATP + NAD+ <=> ADP + NADP+ (R00104, EC 2.7.1.23). Catalysed by NAD+ kinase: HMPREF9243_1464.
- NAD+ <=> Nicotinamide. NAD+ + Histone N6-acetyl-L-lysine + H2O <=> Nicotinamide + Histone-L-lysine + O-Acetyl-ADP-ribose + H+ (R10633, EC 2.3.1.286). Catalysed by NAD-dependent protein deacetylase/lipoamidase: HMPREF9243_1368.
- NAD+ <=> Nicotinamide. NAD+ + Protein N6-acetyl-L-lysine + H2O <=> Nicotinamide + Protein lysine + O-Acetyl-ADP-ribose + H+ (R10634, EC 2.3.1.286). Catalysed by NAD-dependent protein deacetylase/lipoamidase: HMPREF9243_1368.
